Glyoxylate and dicarboxylate metabolism in Limosilactobacillus reuteri
Subsystem of Lactobacillus reuteri strain HI24 (Tjmoutinho/Lactobacillus), a genome-scale metabolic model of Limosilactobacillus reuteri. It holds 3 reactions and 3 genes.
The model file names no subsystems; reactions are grouped by the subsystem or pathway that their identifiers have in BiGG, VMH, KEGG or MetaCyc, so a group may be only a fragment of its pathway.

1. Oxalate:CoA ligase (AMP-forming), EC 6.2.1.8
   ATP + CoA + Oxalate ⇌ PPi + AMP + Oxalyl-CoA  (cytosol)
   Genes: 1598_._264_._peg_._518

2. glycine synthase, EC 1.4.4.2, 1.8.1.4, 2.1.2.10
   NAD + Glycine + Tetrahydrofolate ⇌ NADH + CO2 + NH3 + 5-10-Methylenetetrahydrofolate  (cytosol)
   Genes: 1598_._264_._peg_._983

3. hydroxypyruvate carboxy-lyase (glycolaldehyde-forming), EC 4.1.1.40
   H+ + Hydroxypyruvate ⇌ CO2 + Glycolaldehyde  (cytosol)
   Genes: 1598_._264_._peg_._1112